SRR9220161.asm1 (Gibbons-Lab/2021_microbiome_course_data): Nucleotide Salvage Pathway
Organism: an organism or community that the file does not name
151 reactions and 119 genes.
The model file names no subsystems; reactions are grouped by the subsystem or pathway that their identifiers have in BiGG, VMH, KEGG or MetaCyc, so a group may be only a fragment of its pathway.

1. 2',3'-cyclic-nucleotide phosphodiesterase (UMP) (periplasm), EC 3.1.4.16
   2',3'-Cyclic UMP + H2O => 3 UMP + H+  (periplasm)
   Genes: k141_26_17

2. 3'-nucleotidase (UMP) (periplasm), EC 3.1.3.6
   3 UMP + H2O => Phosphate + Uridine  (periplasm)
   Genes: k141_214_34 or k141_26_17

3. 2',3'-cyclic-nucleotide phosphodiesterase (CMP) (periplasm), EC 3.1.4.16
   2',3'-Cyclic CMP + H2O => 3 CMP + H+  (periplasm)
   Genes: k141_26_17

4. 3'-nucleotidase (CMP) (periplasm), EC 3.1.3.6
   3 CMP + H2O => Cytidine + Phosphate  (periplasm)
   Genes: k141_214_34 or k141_26_17 or k141_56_90

5. 2',3'-cyclic-nucleotide phosphodiesterase (AMP) (periplasm), EC 3.1.4.16
   2',3'-Cyclic AMP + H2O => 3 AMP + H+  (periplasm)
   Genes: k141_26_17

6. 3'-nucleotidase (AMP) (periplasm), EC 3.1.3.6
   3 AMP + H2O => Adenosine + Phosphate  (periplasm)
   Genes: k141_214_34 or k141_26_17 or k141_56_90

7. 2',3'-cyclic-nucleotide phosphodiesterase (GMP) (periplasm), EC 3.1.4.16
   2',3'-Cyclic GMP + H2O => Guanosine 3 phosphate + H+  (periplasm)
   Genes: k141_26_17

8. 3'-nucleotidase (GMP) (periplasm), EC 3.1.3.6
   Guanosine 3 phosphate + H2O => Guanosine + Phosphate  (periplasm)
   Genes: k141_214_34 or k141_26_17

9. Adenylate kinase, EC 2.7.4.3
   AMP + ATP <=> 2 ADP  (cytosol)
   Genes: k141_236_6

10. Adentylate kinase (GTP), EC 2.7.4.10, 2.7.4.4
   AMP + GTP <=> ADP + GDP  (cytosol)
   Genes: k141_236_6

11. Adenylate cyclase, EC 4.6.1.1
   ATP => CAMP + Diphosphate  (cytosol)
   Genes: k141_259_24 or k141_77_39

12. 3',5'-cyclic-nucleotide phosphodiesterase, EC 3.1.4.17, 3.1.4.53
   CAMP + H2O => AMP + H+  (cytosol)
   Genes: k141_156_21 or k141_43_44

13. ADPribose diphosphatase, EC 3.6.1.13
   ADPribose + H2O => AMP + 2 H+ + Alpha-D-Ribose 5-phosphate  (cytosol)
   Genes: k141_194_54 or k141_279_13 or k141_43_42 or k141_51_68

14. AMP nucleosidase, EC 3.2.2.4
   AMP + H2O => Adenine + Alpha-D-Ribose 5-phosphate  (cytosol)
   Genes: k141_75_25

15. Adenine deaminase, EC 3.5.4.2
   Adenine + H2O + H+ => Hypoxanthine + Ammonium  (cytosol)
   Genes: k141_259_20

16. Hypoxanthine dehydrogenase, EC 1.17.1.4
   H2O + Hypoxanthine + NAD+ => H+ + NADH + Xanthine  (cytosol)
   Genes: k141_227_5 or k141_227_6 or k141_227_7 or (k141_227_5 and k141_227_6) or (k141_227_5 and k141_227_7) or (k141_227_5 and k141_227_6 and k141_227_7)

17. Purine-nucleoside phosphorylase (Xanthosine), EC 2.4.2.-, 2.4.2.1
   Phosphate + Xanthosine <=> Alpha-D-Ribose 1-phosphate + Xanthine  (cytosol)
   Genes: k141_11_3 or k141_127_28

18. Purine-nucleoside phosphorylase (Adenosine), EC 2.4.2.1
   Adenosine + Phosphate <=> Adenine + Alpha-D-Ribose 1-phosphate  (cytosol)
   Genes: k141_11_3 or k141_127_28

19. Adenine phosphoribosyltransferase, EC 2.4.2.7, 2.4.2.8
   Adenine + 5-Phospho-alpha-D-ribose 1-diphosphate => AMP + Diphosphate  (cytosol)
   Genes: k141_236_11 or k141_251_12

20. Purine-nucleoside phosphorylase (Deoxyadenosine), EC 2.4.2.1
   Deoxyadenosine + Phosphate <=> 2-Deoxy-D-ribose 1-phosphate + Adenine  (cytosol)
   Genes: k141_11_3 or k141_127_28

21. Deoxyuridine phosphorylase, EC 2.4.2.1, 2.4.2.2, 2.4.2.3, 2.4.2.4
   Deoxyuridine + Phosphate <=> 2-Deoxy-D-ribose 1-phosphate + Uracil  (cytosol)
   Genes: k141_11_3 or k141_127_28 or k141_127_30 or k141_77_72

22. Purine-nucleoside phosphorylase (Deoxyguanosine), EC 2.4.2.1, 2.4.2.4
   Deoxyguanosine + Phosphate <=> 2-Deoxy-D-ribose 1-phosphate + Guanine  (cytosol)
   Genes: k141_11_3 or k141_127_28

23. Purine-nucleoside phosphorylase (Deoxyinosine), EC 2.4.2.1, 2.4.2.4
   Deoxyinosine + Phosphate <=> 2-Deoxy-D-ribose 1-phosphate + Hypoxanthine  (cytosol)
   Genes: k141_11_3 or k141_127_28

24. Thymidine phosphorylase, EC 2.4.2.2, 2.4.2.4
   Phosphate + Thymidine <=> 2-Deoxy-D-ribose 1-phosphate + Thymine  (cytosol)
   Genes: k141_11_3 or k141_127_30

25. Hypoxanthine phosphoribosyltransferase (Hypoxanthine), EC 2.4.2.8
   Hypoxanthine + 5-Phospho-alpha-D-ribose 1-diphosphate => IMP + Diphosphate  (cytosol)
   Genes: k141_251_12 or k141_257_23

26. 5'-nucleotidase (IMP), EC 3.1.3.5, 3.1.3.99
   H2O + IMP => Inosine + Phosphate  (cytosol)
   Genes: k141_13_46 or k141_188_3 or k141_194_56 or k141_56_90

27. Inosine hydrolase, EC 3.2.2.1, 3.2.2.2, 3.2.2.8
   H2O + Inosine => Hypoxanthine + D-Ribose  (cytosol)
   Genes: k141_189_30 or k141_244_15 or k141_279_81

28. Purine-nucleoside phosphorylase (Inosine), EC 2.4.2.1, 2.4.2.15
   Inosine + Phosphate <=> Hypoxanthine + Alpha-D-Ribose 1-phosphate  (cytosol)
   Genes: k141_11_3 or k141_127_28

29. Purine-nucleoside phosphorylase (Guanosine), EC 2.4.2.1, 2.4.2.15
   Guanosine + Phosphate <=> Guanine + Alpha-D-Ribose 1-phosphate  (cytosol)
   Genes: k141_11_3 or k141_127_28

30. Guanine deaminase, EC 3.5.4.3
   Guanine + H2O + H+ => Ammonium + Xanthine  (cytosol)
   Genes: k141_275_40

31. Xanthine dehydrogenase, EC 1.17.1.4
   H2O + NAD+ + Xanthine => H+ + NADH + Urate  (cytosol)
   Genes: k141_227_6 or k141_227_7 or (k141_227_5 and k141_227_6) or (k141_227_5 and k141_227_7) or (k141_227_5 and k141_227_6 and k141_227_7)

32. Xanthine phosphoribosyltransferase, EC 2.4.2.22, 2.4.2.8
   5-Phospho-alpha-D-ribose 1-diphosphate + Xanthine => Diphosphate + Xanthosine 5'-phosphate  (cytosol)
   Genes: k141_251_12 or k141_257_23

33. 5'-nucleotidase (XMP), EC 3.1.3.5
   H2O + Xanthosine 5'-phosphate => Phosphate + Xanthosine  (cytosol)
   Genes: k141_13_46 or k141_188_3 or k141_26_17 or k141_56_90

34. Xanthosine hydrolase, EC 3.2.2.1
   H2O + Xanthosine => D-Ribose + Xanthine  (cytosol)
   Genes: k141_244_15 or k141_279_81

35. Guanine phosphoribosyltransferase, EC 2.4.2.22, 2.4.2.7, 2.4.2.8
   Guanine + 5-Phospho-alpha-D-ribose 1-diphosphate => GMP + Diphosphate  (cytosol)
   Genes: k141_236_11 or k141_251_12 or k141_257_23

36. Guanylate kinase (GMP:ATP), EC 2.7.4.8
   ATP + GMP <=> ADP + GDP  (cytosol)
   Genes: k141_280_17

37. 5'-nucleotidase (GMP), EC 3.1.3.5
   GMP + H2O => Guanosine + Phosphate  (cytosol)
   Genes: k141_13_46 or k141_188_3 or k141_194_56 or k141_244_29 or k141_26_17 or k141_56_90 or k141_59_3

38. Guanosine kinase, EC 2.7.1.73
   ATP + Guanosine => ADP + GMP + H+  (cytosol)
   Genes: k141_236_3

39. Pyrimidine-nucleoside phosphorylase (uracil), EC 2.4.2.2, 2.4.2.3
   Phosphate + Uridine <=> Alpha-D-Ribose 1-phosphate + Uracil  (cytosol)
   Genes: k141_127_30 or k141_77_72

40. Dihydrouracil dehydrogenase (NAD), EC 1.3.1.1
   5,6-dihydrouracil + NAD+ <=> H+ + NADH + Uracil  (cytosol)
   Genes: k141_189_13 or k141_189_14 or (k141_189_13 and k141_189_14)

41. Pyrimidine oxygenase
   H+ + NADH + O2 + Uracil => NAD+ + Ureidoacrylate peracid  (cytosol)
   Genes: k141_196_128 or (k141_196_123 and k141_196_128)

42. Peroxyureidoacrylate hydrolase, EC 3.5.1.110
   H2O + Ureidoacrylate peracid => Carbamate + H+ + Peroxyaminoacrylate  (cytosol)
   Genes: k141_196_124

43. Carbamate deaminase, EC 3.5.1.110, 4.2.1.104
   Carbamate + 2 H+ => CO2 + Ammonium  (cytosol)
   Genes: none (spontaneous)

44. Peroxyaminoacrylate reductase
   NADH + Peroxyaminoacrylate => 3-Aminoacrylate + H2O + NAD+  (cytosol)
   Genes: k141_196_125

45. 3-aminoacrylate hydrolase, EC 3.5.1.-
   3-Aminoacrylate + H2O + H+ => Malonate semialdehyde + Ammonium  (cytosol)
   Genes: k141_196_126

46. Uracil phosphoribosyltransferase, EC 2.4.2.9
   5-Phospho-alpha-D-ribose 1-diphosphate + Uracil => Diphosphate + UMP  (cytosol)
   Genes: k141_129_41

47. 5'-nucleotidase (UMP), EC 3.1.3.5
   H2O + UMP => Phosphate + Uridine  (cytosol)
   Genes: k141_127_39 or k141_13_46 or k141_188_3 or k141_244_29 or k141_26_17 or k141_56_90

48. Uridine kinase  ATPUridine, EC 2.7.1.213, 2.7.1.48
   ATP + Uridine => ADP + H+ + UMP  (cytosol)
   Genes: k141_173_25

49. UMP kinase, EC 2.7.4.14, 2.7.4.22, 2.7.4.4
   ATP + UMP <=> ADP + UDP  (cytosol)
   Genes: k141_19_2 or k141_251_3 or k141_35_36 or (k141_19_2 and k141_35_36)

50. Uridine kinase (GTP:Uridine), EC 2.7.1.48
   GTP + Uridine => GDP + H+ + UMP  (cytosol)
   Genes: k141_173_25

51. Insosine kinase, EC 2.7.1.73
   ATP + Inosine => ADP + H+ + IMP  (cytosol)
   Genes: k141_236_3

52. Ap4A synthetase, EC 2.7.7
   2 ATP + H+ => P1,P4-Bis(5'-adenosyl) tetraphosphate + Diphosphate  (cytosol)
   Genes: k141_44_71 or k141_62_35

53. Ap4A hydrolase, EC 3.6.1.41
   P1,P4-Bis(5'-adenosyl) tetraphosphate + H2O => 2 ADP + 2 H+  (cytosol)
   Genes: k141_279_60

54. ATP amine hydrolysis (spontaneous), EC 3.5.4.17, 3.5.4.18
   ATP + H2O + H+ => ITP + Ammonium  (cytosol)
   Genes: none (spontaneous)

55. Adentylate kinase (ITP)
   AMP + ITP <=> ADP + IDP  (cytosol)
   Genes: k141_236_6

56. Nucleoside-triphosphatase (ITP), EC 3.6.1.5
   H2O + ITP => H+ + IDP + Phosphate  (cytosol)
   Genes: k141_127_17 or k141_44_40

57. Nucleoside triphosphate pyrophosphorylase (itp), EC 3.6.1.-, 3.6.1.8, 3.6.1.9
   H2O + ITP => H+ + IMP + Diphosphate  (cytosol)
   Genes: k141_12_27 or k141_273_95

58. Cytosine deaminase, EC 3.5.4.1
   Cytosine + H2O + H+ => Ammonium + Uracil  (cytosol)
   Genes: k141_275_40

59. Cytidylate kinase (CMP), EC 2.7.4.14, 2.7.4.25
   ATP + CMP <=> ADP + CDP  (cytosol)
   Genes: k141_19_2 or k141_251_3

60. CDP phosphohydrolase, EC 3.6.1.5, 3.6.1.6
   CDP + H2O => CMP + H+ + Phosphate  (cytosol)
   Genes: k141_280_49

61. Nucleoside-diphosphate kinase (ATP:CDP), EC 2.7.4.6
   ATP + CDP <=> ADP + CTP  (cytosol)
   Genes: k141_129_65 or k141_209_20 or k141_236_6

62. Nucleoside-triphosphatase (CTP), EC 3.6.1.15, 3.6.1.5
   CTP + H2O => CDP + H+ + Phosphate  (cytosol)
   Genes: k141_280_23 or k141_44_40

63. Pyruvate kinase(4), EC 2.7.1.40
   CDP + H+ + Phosphoenolpyruvate => CTP + Pyruvate  (cytosol)
   Genes: k141_207_71 or k141_209_20

64. Nucleoside triphosphate pyrophosphorylase (ctp), EC 3.6.1.65, 3.6.1.8, 3.6.1.9
   CTP + H2O => CMP + H+ + Diphosphate  (cytosol)
   Genes: k141_273_95 or k141_51_68

65. Ribonucleoside triphosphate reductase  CTP, EC 1.17.4.2
   CTP + Reduced thioredoxin => DCTP + H2O + Oxidized thioredoxin  (cytosol)
   Genes: k141_193_13 or k141_77_16

66. DCTP deaminase, EC 3.5.4.13
   DCTP + H2O + H+ => DUTP + Ammonium  (cytosol)
   Genes: k141_173_26

67. DUTP diphosphatase, EC 3.6.1.-, 3.6.1.23, 3.6.1.9
   DUTP + H2O => DUMP + H+ + Diphosphate  (cytosol)
   Genes: k141_273_95 or k141_280_26 or k141_93_66

68. 5'-nucleotidase (dUMP), EC 3.1.3.5, 3.1.3.89
   DUMP + H2O => Deoxyuridine + Phosphate  (cytosol)
   Genes: k141_127_39 or k141_26_17 or k141_56_90 or k141_59_3 or k141_93_104

69. Deoxyuridine kinase (ATP:Deoxyuridine), EC 2.7.1.145, 2.7.1.21
   ATP + Deoxyuridine => ADP + DUMP + H+  (cytosol)
   Genes: k141_64_1

70. Thymidylate synthase, EC 2.1.1.45
   DUMP + 5,10-Methylenetetrahydrofolate => 7,8-Dihydrofolate + DTMP  (cytosol)
   Genes: k141_273_47

71. DTMP kinase, EC 2.7.4.12, 2.7.4.13, 2.7.4.9
   ATP + DTMP <=> ADP + DTDP  (cytosol)
   Genes: k141_196_47

72. Nucleoside-diphosphate kinase (ATP:dTDP), EC 2.7.4.6
   ATP + DTDP <=> ADP + DTTP  (cytosol)
   Genes: k141_129_65 or k141_236_6

73. Nucleoside triphosphate pyrophosphorylase (dttp), EC 3.6.1.19, 3.6.1.9
   DTTP + H2O => DTMP + H+ + Diphosphate  (cytosol)
   Genes: k141_152_27 or k141_273_95 or k141_93_66

74. 5'-nucleotidase (dTMP), EC 3.1.3.35, 3.1.3.5, 3.1.3.89
   DTMP + H2O => Phosphate + Thymidine  (cytosol)
   Genes: k141_127_39 or k141_13_46 or k141_26_17 or k141_56_90 or k141_59_3 or k141_93_104

75. Thymidine kinase (ATP:thymidine), EC 2.7.1.145, 2.7.1.21
   ATP + Thymidine => ADP + DTMP + H+  (cytosol)
   Genes: k141_64_1

76. RE2954
   DTDP + H+ + Phosphoenolpyruvate => DTTP + Pyruvate  (cytosol)
   Genes: k141_207_71

77. Uridylate kinase (dUMP), EC 2.7.4.13, 2.7.4.4, 2.7.4.9
   ATP + DUMP <=> ADP + DUDP  (cytosol)
   Genes: k141_196_47 or k141_19_2 or k141_35_36

78. Nucleoside-diphosphate kinase (ATP:dUDP), EC 2.7.4.6
   ATP + DUDP <=> ADP + DUTP  (cytosol)
   Genes: k141_129_65 or k141_236_6

79. Nucleoside-diphosphate kinase (ATP:dCDP), EC 2.7.4.6
   ATP + DCDP <=> ADP + DCTP  (cytosol)
   Genes: k141_129_65 or k141_236_6

80. Nucleoside triphosphate pyrophosphorylase (dctp), EC 3.6.1.12, 3.6.1.65, 3.6.1.9
   DCTP + H2O => DCMP + H+ + Diphosphate  (cytosol)
   Genes: k141_273_95 or k141_51_68 or k141_93_66

81. Cytidylate kinase (dCMP), EC 2.7.4.13, 2.7.4.14, 2.7.4.25
   ATP + DCMP <=> ADP + DCDP  (cytosol)
   Genes: k141_19_2

82. 5'-nucleotidase (dCMP), EC 3.1.3.5, 3.1.3.89
   DCMP + H2O => Deoxycytidine + Phosphate  (cytosol)
   Genes: k141_13_46 or k141_26_17 or k141_56_90 or k141_59_3 or k141_93_104

83. Deoxycytidine deaminase, EC 3.5.4.5
   Deoxycytidine + H2O + H+ => Deoxyuridine + Ammonium  (cytosol)
   Genes: k141_189_10

84. Ribonucleoside-triphosphate reductase (CTP) (flavodoxin)
   CTP + Flavodoxin (reduced) - obsolete => DCTP + Flavodoxin (oxidized) - obsolete + H2O  (cytosol)
   Genes: (k141_193_13 and k141_244_38) or (k141_193_13 and k141_62_30) or (k141_13_26 and k141_193_13 and k141_193_14 and k141_244_38) or (k141_13_26 and k141_193_13 and k141_193_14 and k141_62_30)

85. Ribonucleoside-diphosphate reductase (CDP), EC 1.17.4.1
   CDP + Reduced thioredoxin => DCDP + H2O + Oxidized thioredoxin  (cytosol)
   Genes: k141_275_63 or k141_77_16 or (k141_229_16 and k141_93_47) or (k141_275_63 and k141_93_47) or (k141_56_20 and k141_56_21) or (k141_77_16 and k141_93_47) or (k141_93_47 and k141_93_48) or (k141_275_63 and k141_93_47 and k141_93_48) or (k141_56_19 and k141_56_20 and k141_56_21) or (k141_77_16 and k141_93_47 and k141_93_48)

86. Ribonucleoside-diphosphate reductase (CDP) (glutaredoxin)
   CDP + Glutaredoxin (reduced) => DCDP + Glutaredoxin (oxidized) + H2O  (cytosol)
   Genes: k141_209_41 or (k141_192_28 and k141_56_20 and k141_56_21) or (k141_196_82 and k141_56_20 and k141_56_21) or (k141_209_41 and k141_56_20 and k141_56_21) or (k141_280_53 and k141_56_20 and k141_56_21)

87. Diguanylate cyclase
   2 GTP => Cyclic diguanosine monophosphate + 2 Diphosphate  (cytosol)
   Genes: k141_173_23 or k141_214_36 or k141_260_2 or k141_51_101 or k141_51_93 or k141_51_94 or k141_58_5 or k141_71_13 or k141_71_33 or k141_71_5 or k141_71_6 or k141_98_32 or k141_98_84

88. GTP diphosphohydrolase, EC 3.6.1.5
   GTP + 2 H2O => GMP + 2 H+ + 2 Phosphate  (cytosol)
   Genes: k141_280_15

89. GTP amine hydrolysis (spontaneous)
   GTP + H2O + H+ => Ammonium + XTP  (cytosol)
   Genes: none (spontaneous)

90. Nucleoside triphosphate pyrophosphorylase (xtp), EC 3.6.1.-, 3.6.1.66
   H2O + XTP => H+ + Diphosphate + Xanthosine 5'-phosphate  (cytosol)
   Genes: k141_12_27 or k141_273_95

91. Guanylate cyclase, EC 4.6.1.1, 4.6.1.2
   GTP => 3',5'-Cyclic GMP + Diphosphate  (cytosol)
   Genes: k141_260_2 or k141_66_67 or k141_98_32 or k141_98_84

92. 3',5'-cyclic-nucleotide phosphodiesterase, EC 3.1.4.17, 3.1.4.35
   3',5'-Cyclic GMP + H2O => GMP + H+  (cytosol)
   Genes: k141_156_21 or k141_173_23 or k141_199_1 or k141_98_32

93. Linear diguanylate phosphodiesterase
   5-Phosphoguanylyl(3->5)guanosine + H2O => 2 GMP + H+  (cytosol)
   Genes: k141_98_32

94. Nucleoside diphosphatase  GDP, EC 3.6.1.42, 3.6.1.5, 3.6.1.6
   GDP + H2O => GMP + H+ + Phosphate  (cytosol)
   Genes: k141_196_10 or k141_280_49

95. Nucleoside diphosphatase  UDP, EC 3.1.3.2, 3.6.1.5, 3.6.1.6, 3.6.1.9
   H2O + UDP => H+ + Phosphate + UMP  (cytosol)
   Genes: k141_280_49

96. Nucleoside-diphosphate kinase (ATP:GDP), EC 2.7.4.6
   ATP + GDP <=> ADP + GTP  (cytosol)
   Genes: k141_129_65 or k141_209_20 or k141_236_6

97. Nucleoside-diphosphate kinase (ATP:UDP), EC 2.7.4.6
   ATP + UDP <=> ADP + UTP  (cytosol)
   Genes: k141_129_65 or k141_236_6

98. Nucleoside triphosphate pyrophosphorylase (utp), EC 3.6.1.8, 3.6.1.9
   H2O + UTP => H+ + Diphosphate + UMP  (cytosol)
   Genes: k141_152_27 or k141_273_95

99. Ribonucleoside triphosphate reductase  UTP, EC 1.17.4.2
   Reduced thioredoxin + UTP => DUTP + H2O + Oxidized thioredoxin  (cytosol)
   Genes: k141_193_13 or k141_77_16

100. Ribonucleoside-triphosphate reductase (UTP) (flavodoxin)
   Flavodoxin (reduced) - obsolete + UTP => DUTP + Flavodoxin (oxidized) - obsolete + H2O  (cytosol)
   Genes: (k141_193_13 and k141_244_38) or (k141_193_13 and k141_62_30) or (k141_13_26 and k141_193_13 and k141_193_14 and k141_244_38) or (k141_13_26 and k141_193_13 and k141_193_14 and k141_62_30)

101. Nicotinate-nucleotide adenylyltransferase, EC 2.7.7.1, 2.7.7.18
   ATP + H+ + Nicotinate D-ribonucleotide <=> Deamino-NAD+ + Diphosphate  (cytosol)
   Genes: k141_244_10

102. 5'-nucleotidase (XMP), EC 3.1.3.5
   H2O + Xanthosine 5'-phosphate => Phosphate + Xanthosine  (periplasm)
   Genes: k141_188_3 or k141_69_17

103. 5'-nucleotidase (IMP), EC 3.1.3.5, 3.1.3.99
   H2O + IMP => Inosine + Phosphate  (periplasm)
   Genes: k141_188_3 or k141_69_17

104. 5'-nucleotidase (dIMP) (periplasm)
   DIMP C10H12N4O7P + H2O => Deoxyinosine + Phosphate  (periplasm)
   Genes: k141_188_3 or k141_69_17

105. 5'-nucleotidase (dUMP), EC 3.1.3.5, 3.1.3.89
   DUMP + H2O => Deoxyuridine + Phosphate  (periplasm)
   Genes: k141_188_3 or k141_69_17

106. 5'-nucleotidase (UMP), EC 3.1.3.5
   H2O + UMP => Phosphate + Uridine  (periplasm)
   Genes: k141_188_3 or k141_214_34 or k141_69_17

107. 5'-nucleotidase (dCMP), EC 3.1.3.5, 3.1.3.89
   DCMP + H2O => Deoxycytidine + Phosphate  (periplasm)
   Genes: k141_188_3 or k141_69_17

108. 5'-nucleotidase (CMP), EC 3.1.3.5, 3.1.3.91
   CMP + H2O => Cytidine + Phosphate  (cytosol)
   Genes: k141_13_46 or k141_188_3 or k141_244_29 or k141_26_17 or k141_56_90

109. Cytidine deaminase, EC 3.5.4.5
   Cytidine + H2O + H+ => Ammonium + Uridine  (cytosol)
   Genes: k141_189_10

110. ATP:cytidine 5'-phosphotransferase, EC 2.7.1.213, 2.7.1.48
   ATP + Cytidine => ADP + CMP + H+  (cytosol)
   Genes: k141_173_25

111. Cytidine kinase (GTP), EC 2.7.1.213, 2.7.1.48
   Cytidine + GTP => CMP + GDP + H+  (cytosol)
   Genes: k141_173_25

112. 5'-nucleotidase (CMP), EC 3.1.3.5, 3.1.3.91
   CMP + H2O => Cytidine + Phosphate  (periplasm)
   Genes: k141_188_3 or k141_214_34 or k141_69_17

113. 5'-nucleotidase (dTMP), EC 3.1.3.35, 3.1.3.5, 3.1.3.89
   DTMP + H2O => Phosphate + Thymidine  (periplasm)
   Genes: k141_188_3 or k141_69_17

114. 5'-nucleotidase (dAMP), EC 3.1.3.5, 3.1.3.89
   DAMP + H2O => Deoxyadenosine + Phosphate  (periplasm)
   Genes: k141_188_3 or k141_69_17

115. 5'-nucleotidase (AMP), EC 3.1.3.5
   AMP + H2O => Adenosine + Phosphate  (cytosol)
   Genes: k141_13_46 or k141_188_3 or k141_194_56 or k141_244_29 or k141_26_17 or k141_56_90 or k141_59_3

116. Adenosine deaminase, EC 3.5.4.4
   Adenosine + H2O + H+ => Inosine + Ammonium  (cytosol)
   Genes: k141_209_74 or k141_275_40

117. Adenosine kinase, EC 2.7.1.20, 2.7.1.74
   Adenosine + ATP => ADP + AMP + H+  (cytosol)
   Genes: k141_236_6 or k141_51_80

118. 5'-nucleotidase (AMP), EC 3.1.3.5
   AMP + H2O => Adenosine + Phosphate  (periplasm)
   Genes: k141_188_3 or k141_214_34 or k141_69_17

119. 5'-nucleotidase (dGMP), EC 3.1.3.5, 3.1.3.89
   DGMP + H2O => Deoxyguanosine + Phosphate  (periplasm)
   Genes: k141_188_3 or k141_69_17

120. 5'-nucleotidase (GMP), EC 3.1.3.5
   GMP + H2O => Guanosine + Phosphate  (periplasm)
   Genes: k141_188_3 or k141_214_34 or k141_69_17

121. Nucleoside-triphosphatase (GTP), EC 3.6.1.15, 3.6.1.5, 3.6.5.1, 3.6.5.2, 3.6.5.3, 3.6.5.4, 3.6.5.5, 3.6.5.6
   GTP + H2O => GDP + H+ + Phosphate  (cytosol)
   Genes: k141_161_6 or k141_183_16 or k141_194_2 or k141_201_10 or k141_44_31 or k141_44_40 or k141_56_67 or k141_62_6 or (k141_12_27 and k141_194_1 and k141_194_2)

122. Nucleoside-triphosphatase (GTP) (periplasm), EC 3.6.1.15, 3.6.1.5, 3.6.5.1, 3.6.5.2, 3.6.5.3, 3.6.5.4, 3.6.5.5, 3.6.5.6
   GTP + H2O => GDP + H+ + Phosphate  (periplasm)
   Genes: k141_196_146

123. Nucleoside triphosphate pyrophosphorylase (gtp), EC 3.6.1.-, 3.6.1.8, 3.6.1.9
   GTP + H2O => GMP + H+ + Diphosphate  (cytosol)
   Genes: k141_273_95 or k141_279_13 or (k141_56_20 and k141_56_21)

124. Nucleoside triphosphate pyrophosphorylase (atp), EC 3.6.1.8, 3.6.1.9
   ATP + H2O => AMP + H+ + Diphosphate  (cytosol)
   Genes: k141_273_95 or k141_46_4

125. Nucleoside triphosphate tripolyhydrolase
   GTP + H2O => Guanosine + Inorganic triphosphate  (cytosol)
   Genes: k141_35_27

126. Pyruvate kinase(2), EC 2.7.1.40
   H+ + Phosphoenolpyruvate + UDP => Pyruvate + UTP  (cytosol)
   Genes: k141_207_71 or k141_209_20

127. Pyruvate kinase(3), EC 2.7.1.40
   GDP + H+ + Phosphoenolpyruvate => GTP + Pyruvate  (cytosol)
   Genes: k141_207_71 or k141_209_20

128. Ribonucleoside-diphosphate reductase (ADP), EC 1.17.4.1
   ADP + Reduced thioredoxin => DADP + H2O + Oxidized thioredoxin  (cytosol)
   Genes: k141_275_63 or k141_77_16 or (k141_229_16 and k141_93_47) or (k141_275_63 and k141_93_47) or (k141_56_20 and k141_56_21) or (k141_77_16 and k141_93_47) or (k141_93_47 and k141_93_48) or (k141_275_63 and k141_93_47 and k141_93_48) or (k141_56_19 and k141_56_20 and k141_56_21) or (k141_77_16 and k141_93_47 and k141_93_48)

129. Deoxyadenylate kinase, EC 2.7.4.11, 2.7.4.13, 2.7.4.3
   ATP + DAMP <=> ADP + DADP  (cytosol)
   Genes: k141_236_6

130. Nucleoside-diphosphate kinase (ATP:dADP), EC 2.7.4.6
   ATP + DADP <=> ADP + DATP  (cytosol)
   Genes: k141_129_65 or k141_236_6

131. DATP amine hydrolysis (spontaneous)
   DATP + H2O + H+ => DITP(4-) + Ammonium  (cytosol)
   Genes: none (spontaneous)

132. Nucleoside-triphosphatase (dITP)
   DITP(4-) + H2O => DIDP; 2'-deoxyinosine-5'-diphosphate(3-) + H+ + Phosphate  (cytosol)
   Genes: k141_127_17 or k141_12_27

133. Nucleoside triphosphate pyrophosphorylase (ditp), EC 3.6.1.-, 3.6.1.66
   DITP(4-) + H2O => DIMP C10H12N4O7P + H+ + Diphosphate  (cytosol)
   Genes: k141_12_27 or k141_273_95

134. 5'-nucleotidase (dIMP)
   DIMP C10H12N4O7P + H2O => Deoxyinosine + Phosphate  (cytosol)
   Genes: k141_194_56 or k141_56_90 or k141_59_3 or k141_93_104

135. Nucleoside triphosphate pyrophosphorylase (datp), EC 3.6.1.19, 3.6.1.9
   DATP + H2O => DAMP + H+ + Diphosphate  (cytosol)
   Genes: k141_207_60 or k141_273_95

136. 5'-nucleotidase (dAMP), EC 3.1.3.5, 3.1.3.89
   DAMP + H2O => Deoxyadenosine + Phosphate  (cytosol)
   Genes: k141_13_46 or k141_26_17 or k141_56_90 or k141_59_3 or k141_93_104

137. Deoxyadenosine deaminase, EC 3.5.4.4
   Deoxyadenosine + H2O + H+ => Deoxyinosine + Ammonium  (cytosol)
   Genes: k141_209_74 or k141_275_40

138. Ribonucleoside-diphosphate reductase (ADP) (glutaredoxin)
   ADP + Glutaredoxin (reduced) => DADP + Glutaredoxin (oxidized) + H2O  (cytosol)
   Genes: k141_209_41 or (k141_192_28 and k141_56_20 and k141_56_21) or (k141_196_82 and k141_56_20 and k141_56_21) or (k141_209_41 and k141_56_20 and k141_56_21) or (k141_280_53 and k141_56_20 and k141_56_21)

139. Ribonucleoside-diphosphate reductase (GDP), EC 1.17.4.1
   GDP + Reduced thioredoxin => DGDP + H2O + Oxidized thioredoxin  (cytosol)
   Genes: k141_275_63 or k141_77_16 or (k141_229_16 and k141_93_47) or (k141_275_63 and k141_93_47) or (k141_56_20 and k141_56_21) or (k141_77_16 and k141_93_47) or (k141_93_47 and k141_93_48) or (k141_275_63 and k141_93_47 and k141_93_48) or (k141_56_19 and k141_56_20 and k141_56_21) or (k141_77_16 and k141_93_47 and k141_93_48)

140. Deoxyguanylate kinase (dGMP:ATP), EC 2.7.4.12, 2.7.4.13, 2.7.4.8
   ATP + DGMP <=> ADP + DGDP  (cytosol)
   Genes: k141_280_17

141. Nucleoside-diphosphate kinase (ATP:dGDP), EC 2.7.4.6
   ATP + DGDP <=> ADP + DGTP  (cytosol)
   Genes: k141_129_65 or k141_236_6

142. Nucleoside triphosphate pyrophosphorylase (dgtp), EC 3.6.1.-, 3.6.1.19, 3.6.1.9
   DGTP + H2O => DGMP + H+ + Diphosphate  (cytosol)
   Genes: k141_273_95 or k141_279_13

143. 5'-nucleotidase (dGMP), EC 3.1.3.5, 3.1.3.89
   DGMP + H2O => Deoxyguanosine + Phosphate  (cytosol)
   Genes: k141_13_46 or k141_194_56 or k141_26_17 or k141_56_90 or k141_59_3 or k141_93_104

144. Nucleoside triphosphate tripolyhydrolase, EC 3.1.5.1
   DGTP + H2O => Deoxyguanosine + Inorganic triphosphate  (cytosol)
   Genes: k141_35_27

145. Ribonucleoside-diphosphate reductase (GDP) (glutaredoxin)
   GDP + Glutaredoxin (reduced) => DGDP + Glutaredoxin (oxidized) + H2O  (cytosol)
   Genes: k141_209_41 or (k141_192_28 and k141_56_20 and k141_56_21) or (k141_196_82 and k141_56_20 and k141_56_21) or (k141_209_41 and k141_56_20 and k141_56_21) or (k141_280_53 and k141_56_20 and k141_56_21)

146. Ribonucleoside-diphosphate reductase (UDP), EC 1.17.4.1
   Reduced thioredoxin + UDP => DUDP + H2O + Oxidized thioredoxin  (cytosol)
   Genes: k141_273_95 or k141_275_63 or k141_77_16 or (k141_229_16 and k141_93_47) or (k141_275_63 and k141_93_47) or (k141_56_20 and k141_56_21) or (k141_77_16 and k141_93_47) or (k141_93_47 and k141_93_48) or (k141_275_63 and k141_93_47 and k141_93_48) or (k141_56_19 and k141_56_20 and k141_56_21) or (k141_77_16 and k141_93_47 and k141_93_48)

147. Ribonucleoside-diphosphate reductase (UDP) (glutaredoxin)
   Glutaredoxin (reduced) + UDP => DUDP + Glutaredoxin (oxidized) + H2O  (cytosol)
   Genes: k141_209_41 or (k141_192_28 and k141_56_20 and k141_56_21) or (k141_196_82 and k141_56_20 and k141_56_21) or (k141_209_41 and k141_56_20 and k141_56_21) or (k141_280_53 and k141_56_20 and k141_56_21)

148. Ribonucleoside triphosphate reductase  ATP, EC 1.17.4.2
   ATP + Reduced thioredoxin => DATP + H2O + Oxidized thioredoxin  (cytosol)
   Genes: k141_193_13 or k141_77_16

149. Ribonucleoside-triphosphate reductase (ATP) (flavodoxin)
   ATP + Flavodoxin (reduced) - obsolete => DATP + Flavodoxin (oxidized) - obsolete + H2O  (cytosol)
   Genes: (k141_193_13 and k141_244_38) or (k141_193_13 and k141_62_30) or (k141_13_26 and k141_193_13 and k141_193_14 and k141_244_38) or (k141_13_26 and k141_193_13 and k141_193_14 and k141_62_30)

150. Ribonucleoside triphosphate reductase  GTP, EC 1.17.4.2
   GTP + Reduced thioredoxin => DGTP + H2O + Oxidized thioredoxin  (cytosol)
   Genes: k141_193_13 or k141_77_16

151. Ribonucleoside-triphosphate reductase (GTP) (flavodoxin)
   Flavodoxin (reduced) - obsolete + GTP => DGTP + Flavodoxin (oxidized) - obsolete + H2O  (cytosol)
   Genes: (k141_193_13 and k141_244_38) or (k141_193_13 and k141_62_30) or (k141_13_26 and k141_193_13 and k141_193_14 and k141_244_38) or (k141_13_26 and k141_193_13 and k141_193_14 and k141_62_30)